# Metabolic pathways - Lysobacter soli (part 4 of 8)
KEGG pathway lsol01100
Organism: Lysobacter soli (Prokaryotes > Bacteria > other Gammaproteobacteria > Lysobacter)
Genes are placed on KEGG's reference pathway by orthology. The organism may not use every step.

UDP-MurNAc biosynthesis, anhMurNAc => UDP-MurNAc (module M00996, complete in this genome)
Step 1: 1,6-Anhydro-N-acetyl-beta-muramate <=> N-Acetylmuramic acid 6-phosphate. ATP + 1,6-Anhydro-N-acetyl-beta-muramate + H2O <=> ADP + N-Acetylmuramic acid 6-phosphate (R12755, EC 2.7.1.170). Catalysed by anhydro-N-acetylmuramic acid kinase: GOY17_17840.
Step 2: N-Acetylmuramic acid 6-phosphate <=> N-Acetylmuramate. N-Acetylmuramic acid 6-phosphate + H2O <=> N-Acetylmuramate + Orthophosphate (R11785, EC 3.1.3.105). Catalysed by N-acetyl-D-muramate 6-phosphate phosphatase: GOY17_12245.
Step 3: N-Acetylmuramate <=> N-Acetylmuramic acid alpha-1-phosphate. N-Acetylmuramate + ATP <=> N-Acetylmuramic acid alpha-1-phosphate + ADP (R11024, EC 2.7.1.221). Catalysed by N-acetylmuramate 1-kinase: GOY17_14585.
Step 4: N-Acetylmuramic acid alpha-1-phosphate <=> UDP-N-acetylmuramate. N-Acetylmuramic acid alpha-1-phosphate + UTP <=> UDP-N-acetylmuramate + Diphosphate (R11025, EC 2.7.7.99). Catalysed by N-acetyl-alpha-D-muramate 1-phosphate uridylyltransferase: GOY17_14590.

Proline biosynthesis, glutamate => proline (module M00015, complete in this genome)
Step 1: L-Glutamate <=> L-Glutamyl 5-phosphate. ATP + L-Glutamate <=> ADP + L-Glutamyl 5-phosphate (R00239, EC 2.7.2.11). Catalysed by glutamate 5-kinase: proB (GOY17_12130).
Step 2: L-Glutamyl 5-phosphate <=> L-Glutamate 5-semialdehyde. L-Glutamate 5-semialdehyde + Orthophosphate + NADP+ <=> L-Glutamyl 5-phosphate + NADPH + H+ (R03313, EC 1.2.1.41). Catalysed by glutamate-5-semialdehyde dehydrogenase: GOY17_12125.
Step 3: L-Glutamate 5-semialdehyde <=> (S)-1-Pyrroline-5-carboxylate. L-Glutamate 5-semialdehyde <=> (S)-1-Pyrroline-5-carboxylate + H2O (R03314). Non-enzymatic.
Step 4: (S)-1-Pyrroline-5-carboxylate <=> L-Proline. L-Proline + NADP+ <=> (S)-1-Pyrroline-5-carboxylate + NADPH + H+ (R01251, EC 1.5.1.2). Catalysed by pyrroline-5-carboxylate reductase: GOY17_14780.

UDP-Glc biosynthesis, Glc => UDP-Glc (module M00549, complete in this genome)
Step 1: alpha-D-Glucose <=> alpha-D-Glucose 6-phosphate. ATP + alpha-D-Glucose <=> ADP + alpha-D-Glucose 6-phosphate (R01786, EC 2.7.1.2). Catalysed by glucokinase: GOY17_00810, glk (GOY17_07615), GOY17_15925.
Step 2: alpha-D-Glucose 6-phosphate <=> D-Glucose 1-phosphate. D-Glucose 1-phosphate <=> alpha-D-Glucose 6-phosphate (R00959, EC 5.4.2.2). Catalysed by phosphomannomutase / phosphoglucomutase: GOY17_17875.
Step 3: D-Glucose 1-phosphate <=> UDP-glucose. UTP + D-Glucose 1-phosphate <=> Diphosphate + UDP-glucose (R00289, EC 2.7.7.9). Catalysed by UTP--glucose-1-phosphate uridylyltransferase: galU (GOY17_08130).

Phosphatidylethanolamine (PE) biosynthesis, PA => PS => PE (module M00093, complete in this genome)
Step 1: Phosphatidate <=> CDP-diacylglycerol. CTP + Phosphatidate <=> Diphosphate + CDP-diacylglycerol (R01799, EC 2.7.7.41). Catalysed by phosphatidate cytidylyltransferase: GOY17_06075.
Step 2: CDP-diacylglycerol <=> Phosphatidylserine. CDP-diacylglycerol + L-Serine <=> CMP + Phosphatidylserine (R01800, EC 2.7.8.8). Catalysed by CDP-diacylglycerol---serine O-phosphatidyltransferase: pssA (GOY17_03590), pssA (GOY17_07350).
Step 3: Phosphatidylserine <=> Phosphatidylethanolamine. Phosphatidylserine <=> Phosphatidylethanolamine + CO2 (R02055, EC 4.1.1.65). Catalysed by phosphatidylserine decarboxylase: psd (GOY17_06995).

GDP-Man biosynthesis, Fru-6P => GDP-Man (module M01000, complete in this genome)
Step 1: D-Fructose 6-phosphate <=> D-Mannose 6-phosphate. D-Mannose 6-phosphate <=> D-Fructose 6-phosphate (R00772, EC 5.3.1.8). Catalysed by mannose-1-phosphate guanylyltransferase / mannose-6-phosphate isomerase: GOY17_03515.
Step 2: D-Mannose 6-phosphate <=> D-Mannose 1-phosphate (R01818, EC 5.4.2.8). Catalysed by phosphomannomutase / phosphoglucomutase: GOY17_17875.
Step 3: D-Mannose 1-phosphate <=> GDP-mannose. GTP + D-Mannose 1-phosphate <=> Diphosphate + GDP-mannose (R00885, EC 2.7.7.13). Catalysed by mannose-1-phosphate guanylyltransferase / mannose-6-phosphate isomerase: GOY17_03515.

Glutathione biosynthesis, glutamate => glutathione (module M00118, complete in this genome)
Step 1: L-Glutamate <=> gamma-L-Glutamyl-L-cysteine. ATP + L-Glutamate + L-Cysteine <=> ADP + Orthophosphate + gamma-L-Glutamyl-L-cysteine (R00894, EC 6.3.2.2). Catalysed by glutamate---cysteine ligase: GOY17_17485.
Step 2: gamma-L-Glutamyl-L-cysteine <=> Glutathione. ATP + gamma-L-Glutamyl-L-cysteine + Glycine <=> ADP + Orthophosphate + Glutathione (R00497, EC 6.3.2.3). Catalysed by glutathione synthase: gshB (GOY17_04330).

Proline degradation, proline => glutamate (module M00970, complete in this genome)
Step 1: L-Proline <=> (S)-1-Pyrroline-5-carboxylate. L-Proline + Quinone <=> (S)-1-Pyrroline-5-carboxylate + Hydroquinone (R01253, EC 1.5.5.2). Catalysed by RHH-type transcriptional regulator, proline utilization regulon repressor / proline dehydrogenase / delta 1-pyrroline-5-carboxylate dehydrogenase: putA (GOY17_17730).
Step 2: (S)-1-Pyrroline-5-carboxylate <=> L-Glutamate 5-semialdehyde. L-Glutamate 5-semialdehyde <=> (S)-1-Pyrroline-5-carboxylate + H2O (R03314). Non-enzymatic.
Step 3: L-Glutamate 5-semialdehyde <=> L-Glutamate. L-Glutamate 5-semialdehyde + NADP+ + H2O <=> L-Glutamate + NADPH + H+ (R13148, EC 1.2.1.88). Catalysed by RHH-type transcriptional regulator, proline utilization regulon repressor / proline dehydrogenase / delta 1-pyrroline-5-carboxylate dehydrogenase: putA.

UDP-GlcA/GalA biosynthesis, UDP-Glc => UDP-GlcA => UDP-GalA (module M00999, complete in this genome)
Step 1: UDP-glucose <=> UDP-glucuronate. UDP-glucose + H2O + 2 NAD+ <=> UDP-glucuronate + 2 NADH + 2 H+ (R00286, EC 1.1.1.22). Catalysed by UDPglucose 6-dehydrogenase: GOY17_07810.
Step 2: UDP-glucuronate <=> UDP-D-galacturonate (R01385, EC 5.1.3.6). Catalysed by UDP-glucuronate 4-epimerase: GOY17_00955, GOY17_06640.

Reductive pentose phosphate cycle (Calvin cycle) (module M00165, partly present)
Step 1: CO2 + D-Ribulose 1,5-bisphosphate <=> 3-Phospho-D-glycerate. Reaction R00024. No gene is listed for this step.
Step 2: 3-Phospho-D-glycerate <=> 3-Phospho-D-glyceroyl phosphate. Reaction R01512. No gene is listed for this step.
Step 3: 3-Phospho-D-glyceroyl phosphate <=> D-Glyceraldehyde 3-phosphate. D-Glyceraldehyde 3-phosphate + Orthophosphate + NAD+ <=> 3-Phospho-D-glyceroyl phosphate + NADH + H+ (R01061, EC 1.2.1.12). Catalysed by glyceraldehyde 3-phosphate dehydrogenase (phosphorylating): gap (GOY17_15790).
Step 4: D-Glyceraldehyde 3-phosphate <=> Glycerone phosphate (R01015, EC 5.3.1.1). Catalysed by triosephosphate isomerase (TIM): GOY17_07085.
Step 5: D-Glyceraldehyde 3-phosphate + Glycerone phosphate <=> D-Fructose 1,6-bisphosphate. D-Fructose 1,6-bisphosphate <=> Glycerone phosphate + D-Glyceraldehyde 3-phosphate (R01068, EC 4.1.2.13). Catalysed by fructose-bisphosphate aldolase, class I: GOY17_15740.
Step 6: D-Fructose 1,6-bisphosphate <=> D-Fructose 6-phosphate. D-Fructose 1,6-bisphosphate + H2O <=> D-Fructose 6-phosphate + Orthophosphate (R00762, EC 3.1.3.11). Catalysed by fructose-1,6-bisphosphatase I: GOY17_00110.
Step 7: D-Fructose 6-phosphate + D-Glyceraldehyde 3-phosphate <=> D-Erythrose 4-phosphate + D-Xylulose 5-phosphate. Reaction R01067 (tkt), as in step 8 of module M00004.
Step 8: D-Erythrose 4-phosphate + Glycerone phosphate <=> Sedoheptulose 1,7-bisphosphate. Sedoheptulose 1,7-bisphosphate <=> Glycerone phosphate + D-Erythrose 4-phosphate (R01829, EC 4.1.2.13). Catalysed by fructose-bisphosphate aldolase, class I: GOY17_15740.
Step 9: From the product of step 7: D-Erythrose 4-phosphate + D-Fructose 6-phosphate <=> Sedoheptulose 7-phosphate + D-Glyceraldehyde 3-phosphate. Reaction R08575 (tal), as in step 7 of module M00004.
Step 10: From the product of step 8: Sedoheptulose 1,7-bisphosphate <=> Sedoheptulose 7-phosphate. Reaction R01845. No gene is listed for this step.
Step 11: Sedoheptulose 7-phosphate + D-Glyceraldehyde 3-phosphate <=> D-Ribose 5-phosphate + D-Xylulose 5-phosphate. Reaction R01641 (tkt), as in step 6 of module M00004.
Step 12: D-Ribose 5-phosphate <=> D-Ribulose 5-phosphate. Reaction R01056 (rpiA), as in step 5 of module M00004.
Step 13: From the product of step 11: D-Xylulose 5-phosphate <=> D-Ribulose 5-phosphate. Reaction R01529 (GOY17_03265), as in step 4 of module M00004.
Step 14: D-Ribulose 5-phosphate <=> D-Ribulose 1,5-bisphosphate. Reaction R01523. No gene is listed for this step.

KDO2-lipid A biosynthesis, Raetz pathway, LpxL-LpxM type (module M00060, partly present)
Step 1: UDP-N-acetyl-alpha-D-glucosamine <=> UDP-3-O-(3-hydroxytetradecanoyl)-N-acetylglucosamine. (3R)-3-Hydroxytetradecanoyl-[acyl-carrier protein] + UDP-N-acetyl-alpha-D-glucosamine <=> Acyl-carrier protein + UDP-3-O-(3-hydroxytetradecanoyl)-N-acetylglucosamine (R04567, EC 2.3.1.129). Catalysed by UDP-N-acetylglucosamine acyltransferase: lpxA (GOY17_06045).
Step 2: UDP-3-O-(3-hydroxytetradecanoyl)-N-acetylglucosamine <=> UDP-3-O-(3-hydroxytetradecanoyl)-D-glucosamine. UDP-3-O-(3-hydroxytetradecanoyl)-N-acetylglucosamine + H2O <=> UDP-3-O-(3-hydroxytetradecanoyl)-D-glucosamine + Acetate (R04587, EC 3.5.1.108). Catalysed by UDP-3-O-[3-hydroxymyristoyl] N-acetylglucosamine deacetylase: GOY17_03920.
Step 3: UDP-3-O-(3-hydroxytetradecanoyl)-D-glucosamine <=> UDP-2,3-bis(3-hydroxytetradecanoyl)glucosamine. UDP-3-O-(3-hydroxytetradecanoyl)-D-glucosamine + (3R)-3-Hydroxytetradecanoyl-[acyl-carrier protein] <=> UDP-2,3-bis(3-hydroxytetradecanoyl)glucosamine + Acyl-carrier protein (R04550, EC 2.3.1.191). Catalysed by UDP-3-O-[3-hydroxymyristoyl] glucosamine N-acyltransferase: lpxD (GOY17_06055).
Step 4: UDP-2,3-bis(3-hydroxytetradecanoyl)glucosamine <=> Lipid X. UDP-2,3-bis(3-hydroxytetradecanoyl)glucosamine + H2O <=> UMP + Lipid X (R04549, EC 3.6.1.54). Catalysed by UDP-2,3-diacylglucosamine hydrolase: lpxH (GOY17_05340).
Step 5: UDP-2,3-bis(3-hydroxytetradecanoyl)glucosamine + Lipid X <=> Lipid A disaccharide. UDP-2,3-bis(3-hydroxytetradecanoyl)glucosamine + Lipid X <=> UDP + Lipid A disaccharide (R04606, EC 2.4.1.182). Catalysed by lipid-A-disaccharide synthase: lpxB (GOY17_06040).
Step 6: Lipid A disaccharide <=> 2,3,2'3'-Tetrakis(3-hydroxytetradecanoyl)-D-glucosaminyl-1,6-beta-D-glucosamine 1,4'-bisphosphate. ATP + Lipid A disaccharide <=> ADP + 2,3,2'3'-Tetrakis(3-hydroxytetradecanoyl)-D-glucosaminyl-1,6-beta-D-glucosamine 1,4'-bisphosphate (R04657, EC 2.7.1.130). Catalysed by tetraacyldisaccharide 4'-kinase: GOY17_11270.
Step 7: 2,3,2'3'-Tetrakis(3-hydroxytetradecanoyl)-D-glucosaminyl-1,6-beta-D-glucosamine 1,4'-bisphosphate <=> 3-Deoxy-D-manno-octulosonyl-lipid IV(A). 2,3,2'3'-Tetrakis(3-hydroxytetradecanoyl)-D-glucosaminyl-1,6-beta-D-glucosamine 1,4'-bisphosphate + CMP-3-deoxy-D-manno-octulosonate <=> 3-Deoxy-D-manno-octulosonyl-lipid IV(A) + CMP (R04658, EC 2.4.99.12). Catalysed by 3-deoxy-D-manno-octulosonic-acid transferase: GOY17_16335.
Step 8: 3-Deoxy-D-manno-octulosonyl-lipid IV(A) <=> KDO2-lipid IVA. 3-Deoxy-D-manno-octulosonyl-lipid IV(A) + CMP-3-deoxy-D-manno-octulosonate <=> KDO2-lipid IVA + CMP (R05074, EC 2.4.99.13). Catalysed by 3-deoxy-D-manno-octulosonic-acid transferase: GOY17_16335.
Step 9: KDO2-lipid IVA <=> Lauroyl-KDO2-lipid IV(A). Dodecanoyl-[acyl-carrier protein] + KDO2-lipid IVA <=> Lauroyl-KDO2-lipid IV(A) + Acyl-carrier protein (R05146, EC 2.3.1.241). Catalysed by Kdo2-lipid IVA lauroyltransferase/acyltransferase: GOY17_01530, GOY17_11850, lpxL (GOY17_16340).
Step 10: Lauroyl-KDO2-lipid IV(A) <=> KDO2-lipid A. Reaction R05075. No gene is listed for this step.

Glycolysis (Embden-Meyerhof pathway), glucose => pyruvate (module M00001, partly present)
Step 1: alpha-D-Glucose <=> alpha-D-Glucose 6-phosphate. Reaction R01786 (GOY17_00810, glk, GOY17_15925), as in step 1 of module M00549.
Step 2: alpha-D-Glucose 6-phosphate <=> D-Fructose 6-phosphate. Reaction R13199 (GOY17_06835), as in step 9 of module M00004.
Step 3: D-Fructose 6-phosphate <=> D-Fructose 1,6-bisphosphate. ATP + D-Fructose 6-phosphate <=> ADP + D-Fructose 1,6-bisphosphate (R00756, EC 2.7.1.11). Catalysed by ATP-dependent phosphofructokinase / diphosphate-dependent phosphofructokinase: GOY17_16170.
Step 4: D-Fructose 1,6-bisphosphate <=> Glycerone phosphate + D-Glyceraldehyde 3-phosphate. Reaction R01068 (GOY17_15740), as in step 5 of module M00165.
Step 5: Glycerone phosphate <=> D-Glyceraldehyde 3-phosphate. Reaction R01015 (GOY17_07085), as in step 4 of module M00165.
Step 6: D-Glyceraldehyde 3-phosphate <=> 3-Phospho-D-glyceroyl phosphate. Reaction R01061 (gap), as in step 3 of module M00165.
Step 7: 3-Phospho-D-glyceroyl phosphate <=> 3-Phospho-D-glycerate. Reaction R01512. No gene is listed for this step.
Step 8: 3-Phospho-D-glycerate <=> 2-Phospho-D-glycerate. 2-Phospho-D-glycerate <=> 3-Phospho-D-glycerate (R01518, EC 5.4.2.12). Catalysed by 2,3-bisphosphoglycerate-independent phosphoglycerate mutase: GOY17_17780.
Step 9: 2-Phospho-D-glycerate <=> Phosphoenolpyruvate. 2-Phospho-D-glycerate <=> Phosphoenolpyruvate + H2O (R00658, EC 4.2.1.11). Catalysed by enolase 1/2/3: GOY17_05600.
Step 10: Phosphoenolpyruvate <=> Pyruvate. ATP + Pyruvate <=> ADP + Phosphoenolpyruvate (R00200, EC 2.7.1.40). Catalysed by pyruvate kinase: pyk (GOY17_15745).

Reductive citrate cycle (Arnon-Buchanan cycle) (module M00173, partly present)
Step 1: Acetyl-CoA <=> Pyruvate. Reaction R01196 or R10866. No gene is listed for this step.
Step 2: Pyruvate <=> Phosphoenolpyruvate. ATP + Pyruvate + H2O <=> AMP + Phosphoenolpyruvate + Orthophosphate (R00199, EC 2.7.9.2). Catalysed by pyruvate, water dikinase: ppsA (GOY17_08285).
Step 3: Phosphoenolpyruvate <=> Oxaloacetate. Orthophosphate + Oxaloacetate <=> H2O + Phosphoenolpyruvate + CO2 (R00345, EC 4.1.1.31). Catalysed by phosphoenolpyruvate carboxylase: GOY17_17480.
Step 4: Oxaloacetate <=> (S)-Malate. Reaction R00342 (GOY17_05140), as in step 10 of module M00009.
Step 5: (S)-Malate <=> Fumarate. Reaction R01082 (GOY17_11425, GOY17_07760), as in step 9 of module M00009.
Step 6: Fumarate <=> Succinate. Reaction R02164 (GOY17_11320, sdhB, sdhC, sdhD), as in step 8 of module M00009.
Step 7: Succinate <=> Succinyl-CoA. Reaction R00405 (sucD, sucC), as in step 7 of module M00009.
Step 8: Succinyl-CoA <=> 2-Oxoglutarate. Reaction R01197. No gene is listed for this step.
Step 9: 2-Oxoglutarate <=> Isocitrate. Reaction R00267 (GOY17_18460), as in step 3 of module M00009.
Step 10: Isocitrate <=> cis-Aconitate. Reaction R01900 (acnA, acnB), as in step 2 of module M00009.
Step 11: cis-Aconitate <=> Citrate. Reaction R01325 (acnA, acnB), as in step 2 of module M00009.
Step 12: Citrate <=> (3S)-Citryl-CoA. Reaction R01322. No gene is listed for this step.
Step 13: (3S)-Citryl-CoA <=> Oxaloacetate + Acetyl-CoA. Reaction R00354. No gene is listed for this step.

Deoxyribonucleotide biosynthesis, ADP/GDP/CDP/UDP => dATP/dGTP/dCTP/dUTP (module M00053, partly present)
Step 1: ADP <=> dADP. dADP + Thioredoxin disulfide + H2O <=> Thioredoxin + ADP (R02017, EC 1.17.4.1). Catalysed by ribonucleoside-diphosphate reductase alpha chain: GOY17_02370.
Step 2: dADP <=> dATP. ATP + dADP <=> ADP + dATP (R01137, EC 2.7.4.6). Catalysed by nucleoside-diphosphate kinase: GOY17_08165.
Step 3: New starting compound: GDP <=> dGDP. dGDP + Thioredoxin disulfide + H2O <=> GDP + Thioredoxin (R02019, EC 1.17.4.1). Catalysed by ribonucleoside-diphosphate reductase alpha chain: GOY17_02370.
Step 4: dGDP <=> dGTP. ATP + dGDP <=> ADP + dGTP (R01857, EC 2.7.4.6). Catalysed by nucleoside-diphosphate kinase: GOY17_08165.
Step 5: New starting compound: CDP <=> dCDP. dCDP + Thioredoxin disulfide + H2O <=> Thioredoxin + CDP (R02024, EC 1.17.4.1). Catalysed by ribonucleoside-diphosphate reductase alpha chain: GOY17_02370.
Step 6: dCDP <=> dCTP. ATP + dCDP <=> ADP + dCTP (R02326, EC 2.7.4.6). Catalysed by nucleoside-diphosphate kinase: GOY17_08165.
Step 7: New starting compound: UDP <=> dUDP. dUDP + Thioredoxin disulfide + H2O <=> Thioredoxin + UDP (R02018, EC 1.17.4.1). Catalysed by ribonucleoside-diphosphate reductase alpha chain: GOY17_02370.
Step 8: dUDP <=> dUTP. ATP + dUDP <=> ADP + dUTP (R02331, EC 2.7.4.6). Catalysed by nucleoside-diphosphate kinase: GOY17_08165.

Methionine salvage pathway (module M00034, partly present)
Step 1: L-Methionine <=> S-Adenosyl-L-methionine. Reaction R00177 (GOY17_15190), as in step 1 of module M00035.
Step 2: S-Adenosyl-L-methionine <=> S-Adenosylmethioninamine. S-Adenosyl-L-methionine + H+ <=> S-Adenosylmethioninamine + CO2 (R00178, EC 4.1.1.50). Catalysed by S-adenosylmethionine decarboxylase: speD (GOY17_03345).
Step 3: S-Adenosylmethioninamine <=> 5'-Methylthioadenosine. S-Adenosylmethioninamine + Putrescine <=> 5'-Methylthioadenosine + Spermidine (R01920, EC 2.5.1.16). Catalysed by spermidine synthase: speE (GOY17_17925).
Step 4: 5'-Methylthioadenosine <=> 5-Methylthio-D-ribose. Reaction R01401. No gene is listed for this step.
Step 5: 5-Methylthio-D-ribose <=> S-Methyl-5-thio-D-ribose 1-phosphate. Reaction R04143. No gene is listed for this step.
  Alternative to steps 4-5: 5'-Methylthioadenosine <=> S-Methyl-5-thio-D-ribose 1-phosphate. 5'-Methylthioadenosine + Orthophosphate <=> Adenine + S-Methyl-5-thio-D-ribose 1-phosphate (R01402, EC 2.4.2.28). Catalysed by purine-nucleoside/S-methyl-5'-thioadenosine phosphorylase / adenosine deaminase: pgeF.
Step 6: S-Methyl-5-thio-D-ribose 1-phosphate <=> S-Methyl-5-thio-D-ribulose 1-phosphate (R04420, EC 5.3.1.23). Catalysed by methylthioribose-1-phosphate isomerase: mtnA (GOY17_07660).
Step 7: S-Methyl-5-thio-D-ribulose 1-phosphate <=> 2,3-Diketo-5-methylthiopentyl-1-phosphate. S-Methyl-5-thio-D-ribulose 1-phosphate <=> 2,3-Diketo-5-methylthiopentyl-1-phosphate + H2O (R07392, EC 4.2.1.109). Catalysed by methylthioribulose-1-phosphate dehydratase: GOY17_12030.
Step 8: 2,3-Diketo-5-methylthiopentyl-1-phosphate <=> 2-Hydroxy-3-keto-5-methylthiopentenyl-1-phosphate. Reaction R07393. No gene is listed for this step.
Step 9: 2-Hydroxy-3-keto-5-methylthiopentenyl-1-phosphate <=> 1,2-Dihydroxy-5-(methylthio)pent-1-en-3-one. Reaction R07394. No gene is listed for this step.
  Alternative to steps 8-9: 2,3-Diketo-5-methylthiopentyl-1-phosphate <=> 1,2-Dihydroxy-5-(methylthio)pent-1-en-3-one. 2,3-Diketo-5-methylthiopentyl-1-phosphate + H2O <=> 1,2-Dihydroxy-5-(methylthio)pent-1-en-3-one + Orthophosphate (R07395, EC 3.1.3.77). Catalysed by enolase-phosphatase E1: mtnC (GOY17_12040).
Step 10: 1,2-Dihydroxy-5-(methylthio)pent-1-en-3-one <=> 4-Methylthio-2-oxobutanoic acid. 1,2-Dihydroxy-5-(methylthio)pent-1-en-3-one + Oxygen <=> 4-Methylthio-2-oxobutanoic acid + Formate (R07364, EC 1.13.11.54). Catalysed by 1,2-dihydroxy-3-keto-5-methylthiopentene dioxygenase: GOY17_12035.
Step 11: 4-Methylthio-2-oxobutanoic acid => L-Methionine. Reaction R07396 or R12507. No gene is listed for this step.

Gluconeogenesis, oxaloacetate => fructose-6P (module M00003, partly present)
Step 1: Oxaloacetate <=> Phosphoenolpyruvate. GTP + Oxaloacetate <=> GDP + Phosphoenolpyruvate + CO2 (R00431, EC 4.1.1.32). Catalysed by phosphoenolpyruvate carboxykinase (GTP): GOY17_15025. Alternatively: ITP + Oxaloacetate <=> IDP + Phosphoenolpyruvate + CO2 (R00726, EC 4.1.1.32). Catalysed by phosphoenolpyruvate carboxykinase (GTP): GOY17_15025.
Step 2: Phosphoenolpyruvate <=> 2-Phospho-D-glycerate. Reaction R00658 (GOY17_05600), as in step 9 of module M00001.
Step 3: 2-Phospho-D-glycerate <=> 3-Phospho-D-glycerate. Reaction R01518 (GOY17_17780), as in step 8 of module M00001.
Step 4: 3-Phospho-D-glycerate <=> 3-Phospho-D-glyceroyl phosphate. Reaction R01512. No gene is listed for this step.
Step 5: 3-Phospho-D-glyceroyl phosphate <=> D-Glyceraldehyde 3-phosphate. Reaction R01061 (gap), as in step 3 of module M00165.
Step 6: D-Glyceraldehyde 3-phosphate <=> Glycerone phosphate. Reaction R01015 (GOY17_07085), as in step 4 of module M00165.
Step 7: Glycerone phosphate + D-Glyceraldehyde 3-phosphate <=> D-Fructose 1,6-bisphosphate. Reaction R01068 (GOY17_15740), as in step 5 of module M00165.
Step 8: D-Fructose 1,6-bisphosphate <=> D-Fructose 6-phosphate. Reaction R00762 (GOY17_00110), as in step 6 of module M00165.

Ubiquinone biosynthesis, prokaryotes, chorismate (+ polyprenyl-PP) => ubiquinol (module M00117, partly present)
Step 1: Chorismate <=> 4-Hydroxybenzoate. 4-Hydroxybenzoate + Pyruvate <=> Chorismate (R01302, EC 4.1.3.40). Catalysed by chorismate lyase / 3-hydroxybenzoate synthase: GOY17_01120.
Step 2: 4-Hydroxybenzoate + all-trans-Polyprenyl diphosphate <=> 4-Hydroxy-3-polyprenylbenzoate. all-trans-Polyprenyl diphosphate + 4-Hydroxybenzoate <=> 4-Hydroxy-3-polyprenylbenzoate + Diphosphate (R05000, EC 2.5.1.39). Catalysed by 4-hydroxybenzoate polyprenyltransferase: GOY17_00365.
Step 3: 4-Hydroxy-3-polyprenylbenzoate <=> 2-Polyprenylphenol. 2-Polyprenylphenol + CO2 <=> 4-Hydroxy-3-polyprenylbenzoate (R04985, EC 4.1.1.98). Catalysed by 4-hydroxy-3-polyprenylbenzoate decarboxylase: GOY17_09480.
Step 4: 2-Polyprenylphenol <=> 2-Polyprenyl-6-hydroxyphenol. Reaction R08768. No gene is listed for this step.
Step 5: 2-Polyprenyl-6-hydroxyphenol <=> 2-Polyprenyl-6-methoxyphenol. 2-Polyprenyl-6-hydroxyphenol + S-Adenosyl-L-methionine <=> 2-Polyprenyl-6-methoxyphenol + S-Adenosyl-L-homocysteine (R08769, EC 2.1.1.222). Catalysed by 2-polyprenyl-6-hydroxyphenyl methylase / 3-demethylubiquinone-9 3-methyltransferase: ubiG (GOY17_12250).
Step 6: 2-Polyprenyl-6-methoxyphenol <=> 2-Methoxy-6-all-trans-polyprenyl-1,4-benzoquinol. 2-Polyprenyl-6-methoxyphenol + Oxygen <=> 2-Methoxy-6-all-trans-polyprenyl-1,4-benzoquinol + H2O (R12658, EC 1.14.13.-). Catalysed by 2-octaprenyl-6-methoxyphenol hydroxylase: ubiH (GOY17_04565).
Step 7: 2-Methoxy-6-all-trans-polyprenyl-1,4-benzoquinol <=> 5-Methoxy-2-methyl-3-(all-trans-polyprenyl)benzene-1,4-diol. S-Adenosyl-L-methionine + 2-Methoxy-6-all-trans-polyprenyl-1,4-benzoquinol <=> S-Adenosyl-L-homocysteine + 5-Methoxy-2-methyl-3-(all-trans-polyprenyl)benzene-1,4-diol (R09737, EC 2.1.1.201). Catalysed by demethylmenaquinone methyltransferase / 2-methoxy-6-polyprenyl-1,4-benzoquinol methylase: ubiE (GOY17_02195).
Step 8: 5-Methoxy-2-methyl-3-(all-trans-polyprenyl)benzene-1,4-diol <=> 3-Demethylubiquinol. 5-Methoxy-2-methyl-3-(all-trans-polyprenyl)benzene-1,4-diol + Reduced acceptor + Oxygen <=> 3-Demethylubiquinol + Acceptor + H2O (R12067, EC 1.14.99.60). Catalysed by 3-demethoxyubiquinol 3-hydroxylase: GOY17_04570; 3-demethoxyubiquinol 3-hydroxylase: coq7 (GOY17_03350), GOY17_11800.
Step 9: 3-Demethylubiquinol <=> Ubiquinol. S-Adenosyl-L-methionine + 3-Demethylubiquinol <=> S-Adenosyl-L-homocysteine + Ubiquinol (R12657, EC 2.1.1.64). Catalysed by 2-polyprenyl-6-hydroxyphenyl methylase / 3-demethylubiquinone-9 3-methyltransferase: ubiG.

Methionine biosynthesis, aspartate => homoserine => methionine (module M00017, partly present)
Step 1: L-Aspartate <=> 4-Phospho-L-aspartate. Reaction R00480 (thrA, GOY17_14350), as in step 1 of module M00016.
Step 2: 4-Phospho-L-aspartate <=> L-Aspartate 4-semialdehyde. Reaction R02291 (GOY17_07025), as in step 2 of module M00016.
Step 3: L-Aspartate 4-semialdehyde <=> L-Homoserine. Reaction R01773 (GOY17_14885, thrA), as in step 3 of module M00018. Alternatively: Reaction R01775 (GOY17_14885, thrA), as in step 3 of module M00018.
Step 4: L-Homoserine <=> O-Succinyl-L-homoserine. Succinyl-CoA + L-Homoserine <=> CoA + O-Succinyl-L-homoserine (R01777, EC 2.3.1.46). Catalysed by homoserine O-acetyltransferase/O-succinyltransferase: GOY17_07425, GOY17_14895.
Step 5: O-Succinyl-L-homoserine <=> L-Cystathionine. O-Succinyl-L-homoserine + L-Cysteine <=> L-Cystathionine + Succinate (R03260, EC 2.5.1.48). Catalysed by cystathionine gamma-synthase: GOY17_14890.
Step 6: From the product of step 3: L-Homoserine <=> O-Phospho-L-homoserine. Reaction R01771 (GOY17_16235), as in step 4 of module M00018.
Step 7: O-Phospho-L-homoserine <=> L-Cystathionine. Reaction R13363. No gene is listed for this step.
Step 8: L-Cystathionine <=> L-Homocysteine. Reaction R01286. No gene is listed for this step.
Step 9: L-Homocysteine <=> L-Methionine. 5-Methyltetrahydrofolate + L-Homocysteine <=> Tetrahydrofolate + L-Methionine (R00946, EC 2.1.1.13). Catalysed by 5-methyltetrahydrofolate--homocysteine methyltransferase: metH (GOY17_07830), GOY17_07835.

C5 isoprenoid biosynthesis, non-mevalonate pathway (module M00096, partly present)
Step 1: D-Glyceraldehyde 3-phosphate + Pyruvate <=> 1-Deoxy-D-xylulose 5-phosphate. Pyruvate + D-Glyceraldehyde 3-phosphate <=> 1-Deoxy-D-xylulose 5-phosphate + CO2 (R05636, EC 2.2.1.7). Catalysed by 1-deoxy-D-xylulose-5-phosphate synthase: GOY17_13875.
Step 2: 1-Deoxy-D-xylulose 5-phosphate <=> 2-C-Methyl-D-erythritol 4-phosphate. 2-C-Methyl-D-erythritol 4-phosphate + NADP+ <=> 1-Deoxy-D-xylulose 5-phosphate + NADPH + H+ (R05688, EC 1.1.1.267). Catalysed by 1-deoxy-D-xylulose-5-phosphate reductoisomerase: GOY17_06070.
Step 3: 2-C-Methyl-D-erythritol 4-phosphate <=> 4-(Cytidine 5'-diphospho)-2-C-methyl-D-erythritol. 2-C-Methyl-D-erythritol 4-phosphate + CTP <=> 4-(Cytidine 5'-diphospho)-2-C-methyl-D-erythritol + Diphosphate (R05633, EC 2.7.7.60). Catalysed by 2-C-methyl-D-erythritol 4-phosphate cytidylyltransferase: GOY17_05610.
Step 4: 4-(Cytidine 5'-diphospho)-2-C-methyl-D-erythritol <=> 2-Phospho-4-(cytidine 5'-diphospho)-2-C-methyl-D-erythritol. 4-(Cytidine 5'-diphospho)-2-C-methyl-D-erythritol + ATP <=> 2-Phospho-4-(cytidine 5'-diphospho)-2-C-methyl-D-erythritol + ADP (R05634, EC 2.7.1.148). Catalysed by 4-diphosphocytidyl-2-C-methyl-D-erythritol kinase: ispE (GOY17_04855).
Step 5: 2-Phospho-4-(cytidine 5'-diphospho)-2-C-methyl-D-erythritol <=> 2-C-Methyl-D-erythritol 2,4-cyclodiphosphate. 2-Phospho-4-(cytidine 5'-diphospho)-2-C-methyl-D-erythritol <=> 2-C-Methyl-D-erythritol 2,4-cyclodiphosphate + CMP (R05637, EC 4.6.1.12). Catalysed by 2-C-methyl-D-erythritol 2,4-cyclodiphosphate synthase: ispF (GOY17_05615).
Step 6: 2-C-Methyl-D-erythritol 2,4-cyclodiphosphate <=> 1-Hydroxy-2-methyl-2-butenyl 4-diphosphate. 2-C-Methyl-D-erythritol 2,4-cyclodiphosphate + 2 Reduced ferredoxin <=> 1-Hydroxy-2-methyl-2-butenyl 4-diphosphate + H2O + 2 Oxidized ferredoxin (R08689, EC 1.17.7.1). Catalysed by (E)-4-hydroxy-3-methylbut-2-enyl-diphosphate synthase: ispG (GOY17_12410). Alternatively: 1-Hydroxy-2-methyl-2-butenyl 4-diphosphate + H2O + Oxidized flavodoxin <=> 2-C-Methyl-D-erythritol 2,4-cyclodiphosphate + Reduced flavodoxin (R10859, EC 1.17.7.3). Catalysed by (E)-4-hydroxy-3-methylbut-2-enyl-diphosphate synthase: ispG.
Step 7: 1-Hydroxy-2-methyl-2-butenyl 4-diphosphate <=> Isopentenyl diphosphate. 1-Hydroxy-2-methyl-2-butenyl 4-diphosphate + 2 Reduced ferredoxin + 2 H+ <=> Isopentenyl diphosphate + 2 Oxidized ferredoxin + H2O (R05884, EC 1.17.7.4). Catalysed by 4-hydroxy-3-methylbut-2-en-1-yl diphosphate reductase: ispH (GOY17_06470).
Step 8: Isopentenyl diphosphate <=> Dimethylallyl diphosphate. Reaction R01123. No gene is listed for this step.

Ubiquinone biosynthesis, O2-independent, prokaryotes, chorismate (+ polyprenyl-PP) => ubiquinol (module M00989, partly present)
Step 1: Chorismate <=> 4-Hydroxybenzoate. Reaction R01302 (GOY17_01120), as in step 1 of module M00117.
Step 2: 4-Hydroxybenzoate + all-trans-Polyprenyl diphosphate <=> 4-Hydroxy-3-polyprenylbenzoate. Reaction R05000 (GOY17_00365), as in step 2 of module M00117.
Step 3: 4-Hydroxy-3-polyprenylbenzoate <=> 2-Polyprenylphenol. Reaction R04985 (GOY17_09480), as in step 3 of module M00117.
Step 4: 2-Polyprenylphenol <=> 2-Polyprenyl-6-hydroxyphenol. 2-Polyprenylphenol + Prephenate + Acceptor <=> 2-Polyprenyl-6-hydroxyphenol + Phenylpyruvate + CO2 + Reduced acceptor (R13439, EC 1.97.1.15). Catalysed by 2-(all-trans-polyprenyl)phenol 6-hydroxylase (prephenate) UbiU: GOY17_09485; 2-(all-trans-polyprenyl)phenol 6-hydroxylase (prephenate) UbiV: GOY17_09490.
Step 5: 2-Polyprenyl-6-hydroxyphenol <=> 2-Polyprenyl-6-methoxyphenol. Reaction R08769 (ubiG), as in step 5 of module M00117.
Step 6: 2-Polyprenyl-6-methoxyphenol <=> 2-Methoxy-6-all-trans-polyprenyl-1,4-benzoquinol. 2-Polyprenyl-6-methoxyphenol + Prephenate + Acceptor <=> 2-Methoxy-6-all-trans-polyprenyl-1,4-benzoquinol + Phenylpyruvate + CO2 + Reduced acceptor (R13440, EC 1.97.1.15). Catalysed by 2-(all-trans-polyprenyl)phenol 6-hydroxylase (prephenate) UbiU: GOY17_09485; 2-(all-trans-polyprenyl)phenol 6-hydroxylase (prephenate) UbiV: GOY17_09490.
Step 7: 2-Methoxy-6-all-trans-polyprenyl-1,4-benzoquinol <=> 5-Methoxy-2-methyl-3-(all-trans-polyprenyl)benzene-1,4-diol. Reaction R09737 (ubiE), as in step 7 of module M00117.
Step 8: 5-Methoxy-2-methyl-3-(all-trans-polyprenyl)benzene-1,4-diol <=> 3-Demethylubiquinol. 5-Methoxy-2-methyl-3-(all-trans-polyprenyl)benzene-1,4-diol + Prephenate + Acceptor <=> 3-Demethylubiquinol + Phenylpyruvate + CO2 + Reduced acceptor (R13441, EC 1.97.1.15). Catalysed by 2-(all-trans-polyprenyl)phenol 6-hydroxylase (prephenate) UbiU: GOY17_09485; 2-(all-trans-polyprenyl)phenol 6-hydroxylase (prephenate) UbiV: GOY17_09490.
Step 9: 3-Demethylubiquinol <=> Ubiquinol. Reaction R12657 (ubiG), as in step 9 of module M00117.

NAD biosynthesis, tryptophan => quinolinate => NAD (module M00912, partly present)
Step 1: L-Tryptophan <=> L-Formylkynurenine. L-Tryptophan + Oxygen <=> L-Formylkynurenine (R00678, EC 1.13.11.11). Catalysed by tryptophan 2,3-dioxygenase: GOY17_03185.
Step 2: L-Formylkynurenine <=> L-Kynurenine. Reaction R01959. No gene is listed for this step.
Step 3: L-Kynurenine <=> 3-Hydroxy-L-kynurenine. L-Kynurenine + Oxygen + NADPH + H+ <=> 3-Hydroxy-L-kynurenine + NADP+ + H2O (R01960, EC 1.14.13.9). Catalysed by kynurenine 3-monooxygenase: GOY17_11495.
Step 4: 3-Hydroxy-L-kynurenine <=> 3-Hydroxyanthranilate. 3-Hydroxy-L-kynurenine + H2O <=> 3-Hydroxyanthranilate + L-Alanine (R02668, EC 3.7.1.3). Catalysed by kynureninase: kynU (GOY17_11490).
